Citric acid cycle in Limosilactobacillus ingluviei
Subsystem of Limosilactobacillus_ingluviei_MAG_02_testmultiplegenomes (TheMEMOLab/SalmonMicrobialGenomeAtlas_SMGA), a genome-scale metabolic model of Limosilactobacillus ingluviei. It holds 5 reactions and 2 genes.

1. fumarate reductase (FRD2)
   Fumarate + Menaquinol 8 → Menaquinone 8 + Succinate  (cytosol)

2. fumarate reductase (FRD3), EC 1.3.99.1
   2-Demethylmenaquinol 8 + Fumarate → 2-Demethylmenaquinone 8 + Succinate  (cytosol)

3. fumarate reductase (FRD7)
   Fumarate + Ubiquinol-8 → Ubiquinone-8 + Succinate  (cytosol)

4. Fumarase (FUM), EC 4.2.1.2
   Fumarate + H2O ⇌ L-malate  (cytosol)
   Genes: Limosilactobacillus_ingluviei_MAG_02__testmultiplegenomes.RAST.CDS.570

5. malic enzyme (NAD) (ME1), EC 1.1.1.38, 1.1.1.39
   L-malate + NAD+ → CO2 + NADH + Pyruvate  (cytosol)
   Genes: Limosilactobacillus_ingluviei_MAG_02__testmultiplegenomes.RAST.CDS.1106